Organism: Rattus norvegicus
Category: Metabolic

Summary:
A triglyceride (TG, triacylglycerol, TAG, or triacylglyceride) is an ester derived from glycerol and three fatty acids. Triglycerides are the main constituents of body fat in humans and other animals, as well as vegetable fat. They are also present in the blood to enable the bidirectional transference of adipose fat and blood glucose from the liver, and are a major component of human skin oils (Wikipedia). De novo biosynthesis of triglycerides is also known as the phosphatidic acid pathway, and it is mainly associated with the liver and adipose tissue. All membrane-localized enzymes are coloured dark green in the image. First, dihydroxyacetone phosphate (or glycerone phosphate) from glycolysis is used by the cytosolic enzyme glycerol-3-phosphate dehydrogenase [NAD(+)] to synthesize sn-glycerol 3-phosphate. Second, the mitochondrial outer membrane enzyme glycerol-3-phosphate acyltransferase esterifies an acyl-group to the sn-1 position of sn-glycerol 3-phosphate to form 1-acyl-sn-glycerol 3-phosphate (lysophosphatidic acid or LPA). The next three steps are localized to the endoplasmic reticulum membrane. The enzyme 1-acyl-sn-glycerol-3-phosphate acyltransferase converts LPA into phosphatidic acid (1,2-diacyl-sn-glycerol 3-phosphate) by esterifying an acyl-group to the sn-2 position of the glycerol backbone. Next, magnesium-dependent phosphatidate phosphatase catalyzes the conversion of phosphatidic acid into diacylglycerol. Last, the enzyme diacylglycerol O-acyltransferase synthesizes triacylglycerol from diacylglycerol and a fatty acyl-CoA.

Steps:
1. NADH + Dihydroxyacetone phosphate + Hydrogen Ion => NAD + Glycerol 3-phosphate; enzyme: Glycerol-3-phosphate dehydrogenase [NAD(+)], cytoplasmic (Gpd1l)
2. Pentadecanoyl-CoA + Glycerol 3-phosphate => Coenzyme A + LPA(15:0/0:0); enzyme: Glycerol-3-phosphate acyltransferase 2, mitochondrial (Gpat2)
3. Transport: LPA(15:0/0:0) [Mitochondrial Outer Membrane] => LPA(15:0/0:0) [Endoplasmic Reticulum Membrane]
4. Gondoyl-CoA + LPA(15:0/0:0) => Coenzyme A + PA(15:0/20:1(11Z)); enzyme: 1-acylglycerol-3-phosphate O-acyltransferase 1
5. Water + PA(15:0/20:1(11Z)) => DG(15:0/20:1(11Z)/0:0) + Phosphate; enzyme: Lipin 2
6. Clupanodonoyl-CoA + DG(15:0/20:1(11Z)/0:0) => Coenzyme A + TG(15:0/20:1(11Z)/22:5(7Z,10Z,13Z,16Z,19Z)); enzyme: Diacylglycerol O-acyltransferase (Dgat1)

Linked pathways:
Glycolysis via Dihydroxyacetone phosphate

Proteins:
Glycerol-3-phosphate dehydrogenase [NAD(+)] (Gpd1l, D3ZAP9); Glycerol-3-phosphate acyltransferase 2, mitochondrial (Gpat2, D3ZI76); 1-acylglycerol-3-phosphate O-acyltransferase 1; Lipin 2; Diacylglycerol O-acyltransferase 1 (Dgat1, Q9ERM3)

Metabolites:
Clupanodonoyl-CoA; Coenzyme A; DG(15:0/20:1(11Z)/0:0); Dihydroxyacetone phosphate; Glycerol 3-phosphate; Gondoyl-CoA; Hydrogen Ion; LPA(15:0/0:0); NAD; NADH; PA(15:0/20:1(11Z)); Pentadecanoyl-CoA; Phosphate; TG(15:0/20:1(11Z)/22:5(7Z,10Z,13Z,16Z,19Z)); Water

Pathway: De Novo Triacylglycerol Biosynthesis TG(15:0/20:1(11Z)/22:5(7Z,10Z,13Z,16Z,19Z)) (SMP0089010, PW090029)